Cardiolipin Biosynthesis CL(18:2(9Z,12Z)/18:2(9Z,12Z)/16:1(9Z)/18:2(9Z,12Z)) (PW301099)

Organism: Mus musculus
Category: Metabolic
Propagated by homology from PW219331

Description
Cardiolipin (CL) is an important component of the inner mitochondrial membrane where it constitutes about 20% of the total lipid composition. It is essential for the optimal function of numerous enzymes that are involved in mitochondrial energy metabolism (Wikipedia). Cardiolipin biosynthesis occurs mainly in the mitochondria, but there also exists an alternative synthesis route for CDP-diacylglycerol that takes place in the endoplasmic reticulum. This second route may supplement this pathway. All membrane-localized enzymes are coloured dark green in the image. First, dihydroxyacetone phosphate (or glycerone phosphate) from glycolysis is used by the cytosolic enzyme glycerol-3-phosphate dehydrogenase [NAD(+)] to synthesize sn-glycerol 3-phosphate. Second, the mitochondrial outer membrane enzyme glycerol-3-phosphate acyltransferase esterifies an acyl-group to the sn-1 position of sn-glycerol 3-phosphate to form 1-acyl-sn-glycerol 3-phosphate (lysophosphatidic acid or LPA). Third, the enzyme 1-acyl-sn-glycerol-3-phosphate acyltransferase converts LPA into phosphatidic acid (PA or 1,2-diacyl-sn-glycerol 3-phosphate) by esterifying an acyl-group to the sn-2 position of the glycerol backbone. PA is then transferred to the inner mitochondrial membrane to continue cardiolipin synthesis. Fourth, magnesium-dependent phosphatidate cytidylyltransferase catalyzes the conversion of PA into CDP-diacylglycerol. Fifth, CDP-diacylglycerol--glycerol-3-phosphate 3-phosphatidyltransferase synthesizes phosphatidylglycerophosphate (PGP). Sixth, phosphatidylglycerophosphatase and protein-tyrosine phosphatase dephosphorylates PGP to form phosphatidylglycerol (PG). Last, cardiolipin synthase catalyzes the synthesis of cardiolipin by transferring a phosphatidyl group from a second CDP-diacylglycerol to PG. It requires a divalent metal cation cofactor.

Reactions among these elements
1. Dihydroxyacetone phosphate + NADH => Glycerol 3-phosphate + NAD; catalyst: Glycerol-3-phosphate dehydrogenase [NAD(+)], cytoplasmic (Gpd1)
2. Linoleoyl-CoA + Glycerol 3-phosphate => Coenzyme A + LysoPA(18:2(9Z,12Z)/0:0); catalyst: Glycerol-3-phosphate acyltransferase (Gpam), glycerol-3-phosphate acyltransferase
3. LysoPA(18:2(9Z,12Z)/0:0) + Linoleoyl-CoA => PA(18:2(9Z,12Z)/18:2(9Z,12Z)) + Coenzyme A; catalyst: 1-Acyl-sn-glycerol-3-phosphate acyltransferase epsilon (Agpat5)
4. Cytidine triphosphate + PA(18:2(9Z,12Z)/18:2(9Z,12Z)) => Pyrophosphate + CDP-DG(18:2(9Z,12Z)/18:2(9Z,12Z)); catalyst: Phosphatidate cytidylyltransferase 2 (Cds2)
5. CDP-DG(18:2(9Z,12Z)/18:2(9Z,12Z)) + Glycerol 3-phosphate => PGP(18:2(9Z,12Z)/18:2(9Z,12Z)) + Cytidine monophosphate; catalyst: CDP-diacylglycerol--glycerol-3-phosphate 3-phosphatidyltransferase, mitochondrial (Pgs1)

Proteins
Glycerol-3-phosphate dehydrogenase [NAD(+)], cytoplasmic (Gpd1, P13707); Glycerol-3-phosphate dehydrogenase [NAD(+)], cytoplasmic (Gpd1, Q5DTS5); 1-Acyl-sn-glycerol-3-phosphate acyltransferase epsilon (Agpat5, Q9D1E8); 1-acyl-sn-glycerol-3-phosphate acyltransferase epsilon (Agpat5, Q8CGN6); Phosphatidate cytidylyltransferase 2 (Cds2, Q99L43); Phosphatidate cytidylyltransferase 2 (Cds2, Q6NSU1); CDP-diacylglycerol--glycerol-3-phosphate 3-phosphatidyltransferase, mitochondrial (Pgs1, Q8BHF7); CDP-diacylglycerol--glycerol-3-phosphate 3-phosphatidyltransferase, mitochondrial (Pgs1, Q8R4R7); Phosphatidylglycerophosphatase and protein-tyrosine phosphatase 1 (Ptpmt1, Q66GT5); Phosphatidylglycerophosphatase and protein-tyrosine phosphatase 1 (Ptpmt1, Q9D622); Glycerol-3-phosphate acyltransferase; Cardiolipin synthase

Genes in the diagram
Gpam, Crls1

Metabolites
CDP-DG(16:1(9Z)/18:2(9Z,12Z)); CDP-DG(18:2(9Z,12Z)/18:2(9Z,12Z)); Coenzyme A; Cytidine monophosphate; Cytidine triphosphate; Dihydroxyacetone phosphate; Glycerol 3-phosphate; Hydrogen Ion; Linoleoyl-CoA; LysoPA(18:2(9Z,12Z)/0:0); NAD; NADH; PA(18:2(9Z,12Z)/18:2(9Z,12Z)); PG(16:0/16:0); PGP(18:2(9Z,12Z)/18:2(9Z,12Z)); Phosphate; Pyrophosphate; Water